A KEGG organism pathway
Organism: Rickettsia sp. 2024-CO-Wats (Prokaryotes > Bacteria > Alphaproteobacteria > Rickettsia)
The steps and any description are KEGG's general ones. This genome's genes are matched to them by orthology.
Only part of this genome's gene assignments is listed here.

Genes:
ftsZ (ACE5D9_03510): cell division protein FtsZ [K03531]
clpX (ACE5D9_03810): ATP-dependent Clp protease ATP-binding subunit ClpX [K03544]
ftsW (ACE5D9_01125): putative lipid II flippase FtsW [K03588; EC 2.4.99.28]
ftsA (ACE5D9_07145): cell division protein FtsA [K03590]
rseP (ACE5D9_06515): regulator of sigma E protease [K11749; EC 3.4.24.-]

Name of this pathway: Cell cycle - Caulobacter - Rickettsia sp. 2024-CO-Wats
KEGG pathway riz04112
Class: Cellular Processes > Cell growth and death

Cell cycle progression of Caulobacter crescentus is implemented by an elaborate transcriptional regulatory network. During the life cycle, Caulobacter divides asymmetrically producing two distinct cell types with specialized development programs. The sessile stalked cell immediately initiates a new round of division cycle, whereas the motile swarmer cell remains in the G1 phase for a defined interval before differentiating into the stalked cell and entering into the S phase. The division process is centered around three master regulator proteins, DnaA, GcrA, and CtrA. DnaA and GcrA together drive the synthesis of proteins needed to complete DNA replication. CtrA controls the transcription of a diverse group of genes, which are required for essential morphological, metabolic, and cell cycle events.
